A KEGG organism pathway
Organism: Burkholderia cenocepacia HI2424 (Prokaryotes > Bacteria > Betaproteobacteria > Burkholderia)
Genes are placed on KEGG's reference pathway by orthology. The organism may not use every step.

## Interactions and regulation (reference wiring, genes placed by orthology)
* Bcen2424_3426 [iscS]/Bcen2424_3698 [iscS]/Bcen2424_2126 [iscS] activates Bcen2424_3875 [TST].
* Bcen2424_3426 [iscS]/Bcen2424_3698 [iscS]/Bcen2424_2126 [iscS] activates Bcen2424_1434 [tusA].
* Bcen2424_1851 [moaD]/Bcen2424_6402 [moaD]/Bcen2424_5164 [moaD] binds Bcen2424_2859 [moeB].
* Bcen2424_1851 [moaD]/Bcen2424_6402 [moaD]/Bcen2424_5164 [moaD] activates Bcen2424_1850 [MOCS2B]/Bcen2424_6403 [MOCS2B].
* Bcen2424_3426 [iscS]/Bcen2424_3698 [iscS]/Bcen2424_2126 [iscS] activates Bcen2424_2859 [moeB].

## Genes
* Bcen2424_3426: aminotransferase, class V [K04487; EC 2.8.1.7]
* Bcen2424_3698: cysteine desulfurase IscS [K04487; EC 2.8.1.7]
* Bcen2424_2126: cysteine desulfurase IscS [K04487; EC 2.8.1.7]
* Bcen2424_3875: 3-mercaptopyruvate sulfurtransferase [K01011; EC 2.8.1.1, 2.8.1.2]
* Bcen2424_1434: SirA family protein [K04085; EC 2.8.1.-]
* Bcen2424_0698: tRNA (5-methylaminomethyl-2-thiouridylate)-methyltransferase [K00566; EC 2.8.1.13]
* Bcen2424_1850: molybdopterin synthase subunit MoaE [K03635; EC 2.8.1.12]
* Bcen2424_6403: molybdopterin biosynthesis MoaE [K03635; EC 2.8.1.12]
* Bcen2424_1109: GTP cyclohydrolase subunit MoaA [K03639; EC 4.1.99.22]
* Bcen2424_6404: GTP cyclohydrolase subunit MoaA [K03639; EC 4.1.99.22]
* Bcen2424_1851: molybdopterin synthase subunit MoaD [K03636]
* Bcen2424_6402: molybdopterin synthase subunit MoaD [K03636]
* Bcen2424_5164: molybdopterin synthase subunit MoaD [K03636]
* Bcen2424_2859: UBA/THIF-type NAD/FAD binding protein [K21029; EC 2.7.7.80]
* Bcen2424_2638: GTP cyclohydrolase subunit MoaC [K03637; EC 4.6.1.17]
* Bcen2424_1079: molybdopterin adenylyltransferase [K03831; EC 2.7.7.75]
* Bcen2424_0411: thiamine biosynthesis protein ThiS [K03154]

This pathway is Sulfur relay system - Burkholderia cenocepacia HI2424.
KEGG pathway bch04122
Class: Genetic Information Processing > Folding, sorting and degradation
